Path2Models BMID000000141896: Reactions with no subsystem (part 3 of 6)
Organism: Deinococcus maricopensis (strain DSM 21211 / LMG 22137 / NRRL B-23946 / LB-34)
750 reactions and 533 genes.

237. MNXR64085_i, EC 1.1.1.100
   H(+) + a cis,cis-delta11,29-3-oxo-C48:2-[acp] + NADPH <-> a cis,cis-delta11,29-3-hydroxy C48:2-[acp] + NADP(+)  (intracellular)
   Genes: MetaCyc_GHZG_947_MONOMER or MetaCyc_GHZG_1206_MONOMER or MetaCyc_GHZG_1256_MONOMER or MetaCyc_GHZG_1314_MONOMER or MetaCyc_GHZG_1572_MONOMER or MetaCyc_GHZG_1764_MONOMER or MetaCyc_GHZG_2393_MONOMER or MetaCyc_GHZG_3061_MONOMER or MetaCyc_GHZG_3275_MONOMER or MetaCyc_GHZG_3344_MONOMER

238. MNXR64091_i, EC 1.1.1.100
   H(+) + a cis,cis-delta19,31-3-oxo-C50:2-[acp] + NADPH <-> a cis,cis-delta19,31-3-hydroxyC50:2-[acp] + NADP(+)  (intracellular)
   Genes: MetaCyc_GHZG_947_MONOMER or MetaCyc_GHZG_1206_MONOMER or MetaCyc_GHZG_1256_MONOMER or MetaCyc_GHZG_1314_MONOMER or MetaCyc_GHZG_1572_MONOMER or MetaCyc_GHZG_1764_MONOMER or MetaCyc_GHZG_2393_MONOMER or MetaCyc_GHZG_3061_MONOMER or MetaCyc_GHZG_3275_MONOMER or MetaCyc_GHZG_3344_MONOMER

239. MNXR20965_i, EC 1.1.1.100
   H(+) + a 3-oxo-cis-Δ7-tetradecenoyl-[acp] + NADPH <-> a 3R-hydroxy cis Δ7-tetradecenoyl-[acp] + NADP(+)  (intracellular)
   Genes: MetaCyc_GHZG_947_MONOMER or MetaCyc_GHZG_1206_MONOMER or MetaCyc_GHZG_1256_MONOMER or MetaCyc_GHZG_1314_MONOMER or MetaCyc_GHZG_1572_MONOMER or MetaCyc_GHZG_1764_MONOMER or MetaCyc_GHZG_2393_MONOMER or MetaCyc_GHZG_3061_MONOMER or MetaCyc_GHZG_3275_MONOMER or MetaCyc_GHZG_3344_MONOMER

240. MNXR20966_i, EC 4.2.1.59
   a 3R-hydroxy cis Δ7-tetradecenoyl-[acp] <-> a trans-Δ3-cis-Δ7-tetradecenoyl-[acp] + H2O  (intracellular)

241. MNXR23892_i, EC 1.1.1.100
   H(+) + a 3-oxo-cis-vaccenoyl-[acp] + NADPH <-> a (R)-3-hydroxy-cis-vaccenoyl-[acp] + NADP(+)  (intracellular)

242. MNXR23893_i, EC 4.2.1.59
   a (R)-3-hydroxy-cis-vaccenoyl-[acp] <-> a cis-vaccen-2-enoyl-[acp] + H2O  (intracellular)

243. MNXR64031_i, EC 1.1.1.100
   H(+) + a cis,cis-delta13,25-3-oxo-C44:2-[acp] + NADPH <-> a cis,cis-delta13,25-3-hydroxyC44:2-[acp] + NADP(+)  (intracellular)
   Genes: MetaCyc_GHZG_947_MONOMER or MetaCyc_GHZG_1206_MONOMER or MetaCyc_GHZG_1256_MONOMER or MetaCyc_GHZG_1314_MONOMER or MetaCyc_GHZG_1572_MONOMER or MetaCyc_GHZG_1764_MONOMER or MetaCyc_GHZG_2393_MONOMER or MetaCyc_GHZG_3061_MONOMER or MetaCyc_GHZG_3275_MONOMER or MetaCyc_GHZG_3344_MONOMER

244. MNXR64012_i, EC 1.1.1.100
   H(+) + a cis-delta19-3-oxo-C38:1-[acp] + NADPH <-> a cis-delta19-3-hydroxyC38:1-[acp] + NADP(+)  (intracellular)

245. MNXR64043_i, EC 1.1.1.100
   H(+) + a cis-delta21-3-oxo-C40:1-[acp] + NADPH <-> a cis-delta21-3-hydroxyC40:1-[acp] + NADP(+)  (intracellular)

246. MNXR23882_i, EC 1.1.1.100
   H(+) + NADPH + a 3-oxo-palmitoyl-[acp] <-> an (R)-3-hydroxypalmitoyl-[acp] + NADP(+)  (intracellular)

247. MNXR20008_i, EC 4.2.1.59
   H2O + a trans hexadecenoyl-[acp] <-> an (R)-3-hydroxypalmitoyl-[acp]  (intracellular)

248. MNXR64021_i, EC 1.1.1.100
   H(+) + a cis-delta11-3-oxo-C30:1-[acp] + NADPH <-> a cis-delta11-3-hydroxyC30:1-[acp] + NADP(+)  (intracellular)

249. MNXR64035_i, EC 1.1.1.100
   H(+) + a cis-delta9-3-oxo-C28:1-[acp] + NADPH <-> a cis-delta9-3-hydroxyC28:1-[acp] + NADP(+)  (intracellular)

250. MNXR3146_i, EC 1.1.1.86
   H(+) + (S)-2-hydroxy-2-ethyl-3-oxobutanoate + NADPH <-> (2R,3R)-2,3-dihydroxy-3-methylpentanoate + NADP(+)  (intracellular)
   Genes: MetaCyc_GHZG_1556_MONOMER

251. MNXR64079_i, EC 1.1.1.100
   H(+) + a cis,cis-delta17,29-3-oxo-C48:2-[acp] + NADPH <-> a cis,cis-delta17,29-3-hydroxyC48:2-[acp] + NADP(+)  (intracellular)
   Genes: MetaCyc_GHZG_947_MONOMER or MetaCyc_GHZG_1206_MONOMER or MetaCyc_GHZG_1256_MONOMER or MetaCyc_GHZG_1314_MONOMER or MetaCyc_GHZG_1572_MONOMER or MetaCyc_GHZG_1764_MONOMER or MetaCyc_GHZG_2393_MONOMER or MetaCyc_GHZG_3061_MONOMER or MetaCyc_GHZG_3275_MONOMER or MetaCyc_GHZG_3344_MONOMER

252. MNXR21506_i, EC 1.1.1.100
   H(+) + a 3-oxo-glutaryl-[acp] methyl ester + NADPH <-> a 3R-hydroxyglutaryl-[acp] methyl ester + NADP(+)  (intracellular)

253. MNXR23888_i, EC 1.1.1.100
   H(+) + a 3-oxo-petroslinoyl-[acp] + NADPH <-> a (R)-3-hydroxypetroselinoyl-[acp] + NADP(+)  (intracellular)

254. MNXR64039_i, EC 1.1.1.100
   H(+) + a cis-delta13-3-oxo-C32:1-[acp] + NADPH <-> a cis-delta13-3-hydroxyC32:1-[acp] + NADP(+)  (intracellular)

255. MNXR64051_i, EC 1.1.1.100
   H(+) + a cis-delta15-3-oxo-C34:1-[acp] + NADPH <-> a cis-delta15-3-hydroxyC34:1-[acp] + NADP(+)  (intracellular)

256. MNXR64059_i, EC 1.1.1.100
   H(+) + a cis,cis-delta19,37-3-oxo-C56:2-[acp] + NADPH <-> a cis,cis-delta19,37-3-hydroxy-C56:2-[acp] + NADP(+)  (intracellular)
   Genes: MetaCyc_GHZG_947_MONOMER or MetaCyc_GHZG_1206_MONOMER or MetaCyc_GHZG_1256_MONOMER or MetaCyc_GHZG_1314_MONOMER or MetaCyc_GHZG_1572_MONOMER or MetaCyc_GHZG_1764_MONOMER or MetaCyc_GHZG_2393_MONOMER or MetaCyc_GHZG_3061_MONOMER or MetaCyc_GHZG_3275_MONOMER or MetaCyc_GHZG_3344_MONOMER

257. MNXR5632_i, EC 1.1.1.-, 1.1.1.42
   H(+) + oxalatosuccinate(3-) + NADPH <-> D-threo-isocitrate(3-) + NADP(+)  (intracellular)
   Genes: MetaCyc_GHZG_1543_MONOMER

258. MNXR444_i, EC 4.2.1.3
   H2O + cis-aconitate(3-) <-> D-threo-isocitrate(3-)  (intracellular)
   Genes: MetaCyc_GHZG_1811_MONOMER

259. RXN-14047
   citrate <-> D-threo-isocitrate(3-)  (intracellular)
   Genes: MetaCyc_GHZG_1811_MONOMER

260. MNXR3074_i, EC 4.1.3.1
   D-threo-isocitrate(3-) <-> succinate(2-) + glyoxylate  (intracellular)
   Genes: MetaCyc_GHZG_1302_MONOMER

261. MNXR62931_i, EC 1.4.3.19
   H(+) + 2-iminoacetate + H2O <-> NH4(+) + glyoxylate  (intracellular)

262. glycine:NAD+ oxidoreductase (deaminating), EC 1.4.1.1, 1.4.1.10
   H2O + glycine + NAD(+) <-> H(+) + NADH(2-) + NH4(+) + glyoxylate  (intracellular)
   Genes: MetaCyc_GHZG_1029_MONOMER
   KEGG R00365

263. MNXR22522_i
   2 H2O + acetyl-CoA(4-) <-> 5 H(+) + CoA + glyoxylate  (intracellular)

264. MNXR61443_i, EC 1.1.1.178
   H(+) + NADH(2-) + 2-methylacetoacetyl-CoA(4-) <-> 2-methyl-3-hydroxybutyryl-CoA + NAD(+)  (intracellular)
   Genes: MetaCyc_GHZG_1256_MONOMER

265. MNXR64201_i, EC 4.2.1.17
   H2O + 2-methylbut-2-enoyl-CoA <-> 2-methyl-3-hydroxybutyryl-CoA  (intracellular)
   Genes: MetaCyc_GHZG_2583_MONOMER or MetaCyc_GHZG_2874_MONOMER or MetaCyc_GHZG_3157_MONOMER or MetaCyc_GHZG_3262_MONOMER or MetaCyc_GHZG_1257_MONOMER or MetaCyc_GHZG_2681_MONOMER

266. MNXR21907_i, EC 1.1.1.14
   H(+) + NADH(2-) + keto-D-fructose <-> D-glucitol + NAD(+)  (intracellular)
   Genes: MetaCyc_GHZG_252_MONOMER

267. L-iditol:NAD+ 2-oxidoreductase, EC 1.1.1.14
   H(+) + NADH(2-) + L-sorbopyranose <-> L-iditol + NAD(+)  (intracellular)
   Genes: MetaCyc_GHZG_252_MONOMER
   KEGG R07145

268. Dihydrolipoamide:NAD+ oxidoreductase, EC 1.8.1.4
   H(+) + NADH(2-) + lipoamide <-> (R)-dihydrolipoamide + NAD(+)  (intracellular)
   Genes: MetaCyc_GHZG_514_MONOMER or MetaCyc_GHZG_2849_MONOMER
   KEGG R01698

269. MNXR22918_i, EC 1.8.1.4
   H(+) + NADH(2-) + an [apo BCAA dehydrogenase E2 protein] N6-lipoyl-L-lysine <-> an [apo BCAA dehydrogenase E2 protein] N6-dihydrolipoyl-L-lysine + NAD(+)  (intracellular)
   Genes: MetaCyc_GHZG_514_MONOMER or MetaCyc_GHZG_2849_MONOMER

270. MNXR22917_i, EC 1.8.1.4
   H(+) + NADH(2-) + a [2-oxoglutarate dehydrogenase E2 protein] N6-lipoyl-L-lysine <-> a [2-oxoglutarate dehydrogenase E2 protein] N6-dihydrolipoyl-L-lysine + NAD(+)  (intracellular)
   Genes: MetaCyc_GHZG_514_MONOMER or MetaCyc_GHZG_2849_MONOMER

271. MNXR61473_i, EC 1.8.1.4
   H(+) + NADH(2-) + a [lipoyl-carrier protein] N6-lipoyl-L-lysine <-> a [lipoyl-carrier protein] N6-dihydrolipoyl-L-lysine + NAD(+)  (intracellular)
   Genes: MetaCyc_GHZG_514_MONOMER or MetaCyc_GHZG_2849_MONOMER

272. MNXR23948_i, EC 1.3.1.9
   H(+) + NADH(2-) + a crotonyl-[acp] <-> a butyryl-[acp] + NAD(+)  (intracellular)
   Genes: MetaCyc_GHZG_25_MONOMER

273. MNXR37880_i, EC 2.3.1.41
   CO(2) + a 3-oxo-hexanoyl-[acp] + holo-[acyl-carrier protein] <-> a butyryl-[acp] + a malonyl-[acp]  (intracellular)

274. MNXR64076_i, EC 2.3.1.179
   a cis,cis-delta15,27-C46:2-[acp] + a malonyl-[acp] <-> a cis,cis-delta17,29-3-oxo-C48:2-[acp] + CO(2) + holo-[acyl-carrier protein]  (intracellular)
   Genes: MetaCyc_GHZG_3273_MONOMER

275. MNXR62757_i, EC 2.3.1.181
   holo-[acyl-carrier protein] + a [glycine-cleavage complex H protein] N6-octanoyl-L-lysine <-> an octanoyl-[acp] + glycine cleavage system lipoyl carrier  (intracellular)
   Genes: MetaCyc_GHZG_805_MONOMER

276. MNXR23950_i, EC 1.3.1.9
   H(+) + NADH(2-) + a trans oct-2-enoyl-[acp] <-> an octanoyl-[acp] + NAD(+)  (intracellular)
   Genes: MetaCyc_GHZG_25_MONOMER

277. MNXR37882_i, EC 2.3.1.41
   CO(2) + a 3-oxo-decanoyl-[acp] + holo-[acyl-carrier protein] <-> an octanoyl-[acp] + a malonyl-[acp]  (intracellular)

278. MNXR64048_i, EC 2.3.1.179
   a cis,cis-delta5,23-C42:2-[acp] + a malonyl-[acp] <-> a cis,cis-delta7,25-3-oxo-C44:2-[acp] + CO(2) + holo-[acyl-carrier protein]  (intracellular)
   Genes: MetaCyc_GHZG_3273_MONOMER

279. MNXR64088_i, EC 2.3.1.179
   a cis,cis-delta5,17-C36:2-[acp] + a malonyl-[acp] <-> a cis,cis-delta7,19-3-oxo-C38:2-[acp] + CO(2) + holo-[acyl-carrier protein]  (intracellular)
   Genes: MetaCyc_GHZG_3273_MONOMER

280. MNXR64071_i, EC 2.3.1.179
   a malonyl-[acp] + a cis,cis-delta19-37-C56:2-[acp] <-> a cis,cis-delta21,39-3-oxo-C58:2-[acp] + CO(2) + holo-[acyl-carrier protein]  (intracellular)
   Genes: MetaCyc_GHZG_3273_MONOMER

281. MNXR64082_i, EC 2.3.1.179
   a cis,cis-delta11,29-3-oxo-C48:2-[acp] + CO(2) + holo-[acyl-carrier protein] <-> a cis,cis-delta9,27-C46:2-[acp] + a malonyl-[acp]  (intracellular)
   Genes: MetaCyc_GHZG_3273_MONOMER

282. MNXR64069_i, EC 2.3.1.179
   a cis,cis-delta7,25-C44:2-[acp] + a malonyl-[acp] <-> a cis,cis-delta9,27-3-oxo-C46:2-[acp] + CO(2) + holo-[acyl-carrier protein]  (intracellular)
   Genes: MetaCyc_GHZG_3273_MONOMER

283. MNXR64073_i, EC 1.1.1.100
   H(+) + a cis,cis-delta9,27-3-oxo-C46:2-[acp] + NADPH <-> a cis,cis-delta9,27-3-hydroxyC46:2-[acp] + NADP(+)  (intracellular)
   Genes: MetaCyc_GHZG_947_MONOMER or MetaCyc_GHZG_1206_MONOMER or MetaCyc_GHZG_1256_MONOMER or MetaCyc_GHZG_1314_MONOMER or MetaCyc_GHZG_1572_MONOMER or MetaCyc_GHZG_1764_MONOMER or MetaCyc_GHZG_2393_MONOMER or MetaCyc_GHZG_3061_MONOMER or MetaCyc_GHZG_3275_MONOMER or MetaCyc_GHZG_3344_MONOMER

284. MNXR64065_i, EC 1.1.1.100
   H(+) + a cis,cis-delta15,27-3-oxo-C46:2-[acp] + NADPH <-> a cis,cis-delta15,27-3-hydroxyC46:2-[acp] + NADP(+)  (intracellular)
   Genes: MetaCyc_GHZG_947_MONOMER or MetaCyc_GHZG_1206_MONOMER or MetaCyc_GHZG_1256_MONOMER or MetaCyc_GHZG_1314_MONOMER or MetaCyc_GHZG_1572_MONOMER or MetaCyc_GHZG_1764_MONOMER or MetaCyc_GHZG_2393_MONOMER or MetaCyc_GHZG_3061_MONOMER or MetaCyc_GHZG_3275_MONOMER or MetaCyc_GHZG_3344_MONOMER

285. MNXR64052_i, EC 1.1.1.100
   H(+) + a cis-delta7-3-oxo-C26:1-[acp] + NADPH <-> a cis-delta7-3-hydroxyC26:1-[acp] + NADP(+)  (intracellular)

286. MNXR23878_i, EC 1.1.1.100
   H(+) + NADPH + a 3-oxo-myristoyl-[acp] <-> NADP(+) + an (3R)-3-hydroxymyristoyl-[acp]  (intracellular)

287. MNXR23879_i, EC 4.2.1.59
   H2O + a trans tetradec-2-enoyl-[acp] <-> an (3R)-3-hydroxymyristoyl-[acp]  (intracellular)
   Genes: MetaCyc_GHZG_2939_MONOMER

288. MNXR23868_i, EC 1.1.1.100
   H(+) + NADPH + a 3-oxo-octanoyl-[acp] <-> a (R)-3-hydroxyoctanoyl-[acp] + NADP(+)  (intracellular)

289. MNXR20007_i, EC 4.2.1.59
   H2O + a trans oct-2-enoyl-[acp] <-> a (R)-3-hydroxyoctanoyl-[acp]  (intracellular)

290. MNXR64037_i, EC 1.1.1.100
   H(+) + a cis,cis-delta9,21-3-oxo-C40:2-[acp] + NADPH <-> a cis,cis-delta9,21-3-hydroxyC40:2-[acp] + NADP(+)  (intracellular)
   Genes: MetaCyc_GHZG_947_MONOMER or MetaCyc_GHZG_1206_MONOMER or MetaCyc_GHZG_1256_MONOMER or MetaCyc_GHZG_1314_MONOMER or MetaCyc_GHZG_1572_MONOMER or MetaCyc_GHZG_1764_MONOMER or MetaCyc_GHZG_2393_MONOMER or MetaCyc_GHZG_3061_MONOMER or MetaCyc_GHZG_3275_MONOMER or MetaCyc_GHZG_3344_MONOMER

291. MNXR23871_i, EC 1.1.1.100
   H(+) + NADPH + a 3-oxo-decanoyl-[acp] <-> NADP(+) + an (R)-3-hydroxydecanoyl-[acp]  (intracellular)

292. MNXR20342_i, EC 4.2.1.59
   H2O + a trans-Δ2-decenoyl-[acp] <-> an (R)-3-hydroxydecanoyl-[acp]  (intracellular)

293. tetrachlorophenol,NADPH:oxygen oxidoreductase (hydroxylating), EC 1.14.13.50
   H2O + NADP(+) + Tetrachlorohydroquinone <-> H(+) + 2,3,5,6-tetrachlorophenol + dioxygen + NADPH  (intracellular)
   Genes: MetaCyc_GHZG_350_MONOMER
   KEGG R07191

294. MNXR22215_i
   2 Fe(2+) + 2 dioxygen <-> 2 Fe(3+) + 2 superoxide  (intracellular)

295. MNXR62621_i
   H(+) + Fe(2+) + hydrogen peroxide <-> Fe(3+) + H2O + hydroxyl  (intracellular)

296. MNXR62372_i
   H(+) + 8-oxo-dGTP <-> dGTP(3-) + hydroxyl  (intracellular)

297. MNXR62371_i
   H(+) + 8-oxo-GTP <-> GTP + hydroxyl  (intracellular)

298. MNXR24366_i
   H2O + dGTP(3-) + an oxidized flavodoxin <-> a reduced flavodoxin + GTP  (intracellular)

299. MNXR20356_i, EC 1.18.1.2
   H(+) + an oxidized flavodoxin + NADPH <-> a reduced flavodoxin + NADP(+)  (intracellular)
   Genes: MetaCyc_GHZG_2453_MONOMER or MetaCyc_GHZG_2455_MONOMER

300. MNXR24365_i
   H2O + dATP + an oxidized flavodoxin <-> ATP + a reduced flavodoxin  (intracellular)

301. MNXR24364_i
   H2O + an oxidized flavodoxin + dUTP(3-) <-> UTP (3-) + a reduced flavodoxin  (intracellular)

302. MNXR24363_i
   H2O + dCTP(3-) + an oxidized flavodoxin <-> a reduced flavodoxin + CTP(3-)  (intracellular)

303. MNXR63932_i, EC 2.7.7.41
   H(+) + a 1,2-diacylglycerol-3-phosphate + CTP(3-) <-> diphosphate(3-) + a CDP-2,3,4-saturated-diacylglycerol  (intracellular)
   Genes: MetaCyc_GHZG_1199_MONOMER or MetaCyc_GHZG_2700_MONOMER

304. MNXR1994_i, EC 6.2.1.3
   caprate + CoA + ATP <-> diphosphate(3-) + AMP + decanoyl-CoA  (intracellular)

305. MNXR2041_i, EC 6.2.1.2, 6.2.1.3
   diphosphate(3-) + AMP + octanoyl-CoA(4-) <-> CoA + ATP + octanoate  (intracellular)

306. RXN66-480
   phytenate: C20H37O2 + ATP + CoA <-> phytenoyl-CoA: C41H68N7O17P3S + AMP + diphosphate(3-)  (intracellular)
   Genes: MetaCyc_GHZG_130_MONOMER or MetaCyc_GHZG_1100_MONOMER

307. RXN66-484
   pristanate + CoA + ATP <-> pristanoyl-CoA + diphosphate(3-) + AMP  (intracellular)

308. MNXR55353_i, EC 6.2.1.3
   diphosphate(3-) + (Z)-15-tetracosenoyl-CoA + AMP <-> CoA + ATP + nervonate  (intracellular)
   Genes: MetaCyc_GHZG_130_MONOMER or MetaCyc_GHZG_1100_MONOMER

309. Deoxynucleoside triphosphate:DNA deoxynucleotidyltransferase, EC 2.7.7.31, 2.7.7.49, 2.7.7.7
   2'-deoxyribonucleoside triphosphate + DNA <-> diphosphate(3-) + DNA  (intracellular)
   Genes: MetaCyc_GHZG_16_MONOMER or MetaCyc_GHZG_1335_MONOMER or MetaCyc_GHZG_1482_MONOMER or MetaCyc_GHZG_2_MONOMER or MetaCyc_GHZG_35_MONOMER or MetaCyc_GHZG_481_MONOMER or MetaCyc_GHZG_821_MONOMER or MetaCyc_GHZG_2340_MONOMER
   KEGG R00379

310. MNXR36846_i, EC 3.1.11.2
   DNA <-> DNA + a nucleoside monophosphate  (intracellular)
   Genes: MetaCyc_GHZG_2162_MONOMER

311. MNXR61637_i, EC 3.1.11.6
   H2O + single-stranded DNA <-> a single-stranded oligodeoxyribonucleotide + a nucleoside monophosphate  (intracellular)
   Genes: MetaCyc_GHZG_3178_MONOMER or MetaCyc_GHZG_3174_MONOMER

312. MNXR38001_i, EC 3.1.13.5
   a tRNA precursor with a 5' extension and a short 3' extension <-> a tRNA precursor with a 5' extension + a nucleoside monophosphate  (intracellular)

313. MNXR37944_i, EC 3.1.13.1
   a tRNA precursor with a 5' extension and a long 3' trailer <-> a tRNA precursor with a 5' extension + a nucleoside monophosphate  (intracellular)
   Genes: MetaCyc_GHZG_591_MONOMER or MetaCyc_GHZG_2163_MONOMER

314. MNXR24308_i, EC 3.1.26.5
   a tRNA precursor with a 5' extension <-> a single-stranded RNA + an uncharged tRNA  (intracellular)
   Genes: MetaCyc_GHZG_1364_MONOMER

315. MNXR19661_i, EC 3.1.26.12
   RNase E degradation substrate mRNA <-> a single-stranded RNA  (intracellular)
   Genes: MetaCyc_GHZG_1364_MONOMER

316. MNXR24321_i, EC 3.1.26.12
   RNase E mRNA processing substrate <-> RNase E processing product mRNA + a single-stranded RNA  (intracellular)
   Genes: MetaCyc_GHZG_1364_MONOMER

317. MNXR19665_i, EC 3.1.26.5
   a tRNA precursor with a 5' extension and a short 3' extension <-> a single-stranded RNA + a tRNA precursor with a short 3' extension  (intracellular)
   Genes: MetaCyc_GHZG_1092_MONOMER or MetaCyc_GHZG_1364_MONOMER

318. MNXR24322_i, EC 3.1.26.12
   5S rRNA + 2 a single-stranded RNA <-> 9S rRNA  (intracellular)
   Genes: MetaCyc_GHZG_1364_MONOMER

319. MNXR19663_i, EC 3.1.26.3
   RNase III mRNA processing substrate <-> RNase III processing product mRNA + 2 a single-stranded RNA  (intracellular)
   Genes: MetaCyc_GHZG_1364_MONOMER

320. MNXR24323_i, EC 3.1.26.12
   RNase G degradation substrate mRNA <-> 2 a single-stranded RNA  (intracellular)
   Genes: MetaCyc_GHZG_1364_MONOMER

321. MNXR38002_i, EC 3.1.13.5
   a tRNA precursor with a short 3' extension <-> an uncharged tRNA + a nucleoside monophosphate  (intracellular)

322. MNXR38000_i, EC 2.7.7.56
   ribonucleoside diphosphate + an uncharged tRNA <-> a tRNA precursor with a short 3' extension + phosphate  (intracellular)
   Genes: MetaCyc_GHZG_2468_MONOMER

323. MNXR37998_i, EC 3.1.13.1
   a tRNA precursor with a 5' extension and a long 3' trailer <-> a tRNA precursor with a 5' extension and a short 3' extension + a nucleoside monophosphate  (intracellular)
   Genes: MetaCyc_GHZG_591_MONOMER or MetaCyc_GHZG_1364_MONOMER or MetaCyc_GHZG_2163_MONOMER

324. MNXR24313_i, EC 3.1.26.12
   a polycistronic tRNA precursor <-> a tRNA precursor with a 5' extension and a short 3' extension + a polycistronic tRNA precursor  (intracellular)
   Genes: MetaCyc_GHZG_1364_MONOMER

325. MNXR37999_i, EC 2.7.7.56
   ribonucleoside diphosphate + a tRNA precursor with a 5' extension <-> a tRNA precursor with a 5' extension and a short 3' extension + phosphate  (intracellular)
   Genes: MetaCyc_GHZG_2468_MONOMER

326. MNXR24306_i, EC 3.1.26.12
   a polycistronic tRNA precursor <-> a polycistronic tRNA precursor + a tRNA precursor with a 5' extension and a long 3' trailer  (intracellular)
   Genes: MetaCyc_GHZG_1364_MONOMER

327. MNXR38004_i, EC 3.1.13.1
   a nucleoside monophosphate <-> mutated tRNA  (intracellular)
   Genes: MetaCyc_GHZG_591_MONOMER or MetaCyc_GHZG_2163_MONOMER

328. MNXR36848_i, EC 3.1.13.1
   a nucleoside monophosphate <-> RNase II degradation substrate mRNA  (intracellular)
   Genes: MetaCyc_GHZG_591_MONOMER or MetaCyc_GHZG_1364_MONOMER or MetaCyc_GHZG_2163_MONOMER

329. MNXR36946_i, EC 3.6.1.19
   H2O + ribonucleoside triphosphate <-> H(+) + diphosphate(3-) + a nucleoside monophosphate  (intracellular)
   Genes: MetaCyc_GHZG_2960_MONOMER

330. 5'-ribonucleotide phosphohydrolase, EC 3.1.3.31, 3.1.3.5
   H2O + a nucleoside monophosphate <-> ribonucleoside + phosphate  (intracellular)
   Genes: MetaCyc_GHZG_1195_MONOMER or MetaCyc_GHZG_2604_MONOMER
   KEGG R07297

331. MNXR61655_i, EC 3.1.26.4
   H2O + a RNA-DNA hybrid <-> DNA + a nucleoside monophosphate  (intracellular)
   Genes: MetaCyc_GHZG_1669_MONOMER or MetaCyc_GHZG_2428_MONOMER

332. MNXR61738_i, EC 3.2.2.21
   DNA + an alkylated nucleobase <-> an alkylated DNA + H2O  (intracellular)
   Genes: MetaCyc_GHZG_485_MONOMER or MetaCyc_GHZG_1170_MONOMER

333. MNXR61938_i, EC 6.5.1.2
   DNA + NAD(+) + (deoxynucleotides)(m) <-> AMP + beta-nicotinamide D-ribonucleotide + (deoxynucleotides)(m)  (intracellular)
   Genes: MetaCyc_GHZG_1996_MONOMER

334. MNXR36914_i, EC 3.2.2.23
   DNA + 2,6-diamino-5-formamido-4-hydroxypyrimidine <-> a DNA containing ring-opened 7-methylguanine + H2O  (intracellular)
   Genes: MetaCyc_GHZG_2387_MONOMER

335. MNXR63945_i, EC 3.1.7.2
   H(+) + diphosphate(3-) + GTP <-> H(+) + guanosine 3'-diphosphate 5'-triphosphate + H2O  (intracellular)
   Genes: MetaCyc_GHZG_1575_MONOMER

336. MNXR20784_i, EC 6.3.4.5
   H(+) + canavaninosuccinate + diphosphate(3-) + AMP <-> O-ureidohomoserine + ATP + L-aspartate(1-)  (intracellular)
   Genes: MetaCyc_GHZG_975_MONOMER

337. MNXR62985_i, EC 6.3.2.29
   ATP + L-aspartate(1-) + cyanophycin primer <-> ADP + phosphate + cyanophycin primer-L-aspartate  (intracellular)
   Genes: MetaCyc_GHZG_1761_MONOMER or MetaCyc_GHZG_3193_MONOMER

338. MNXR62986_i, EC 6.3.2.30
   ATP + L-argininium(1+) + cyanophycin primer-L-aspartate <-> ADP + cyanophycin macromolecule + phosphate  (intracellular)
   Genes: MetaCyc_GHZG_3193_MONOMER

339. MNXR61844_i, EC 6.3.2.30
   ADP + cyanophycin macromolecule + phosphate <-> [cyanophycin]-L-aspartate + ATP + L-argininium(1+)  (intracellular)
   Genes: MetaCyc_GHZG_3193_MONOMER

340. MNXR61843_i, EC 6.3.2.29
   ATP + L-aspartate(1-) + cyanophycin macromolecule <-> [cyanophycin]-L-aspartate + ADP + phosphate  (intracellular)
   Genes: MetaCyc_GHZG_1761_MONOMER or MetaCyc_GHZG_3193_MONOMER

341. MNXR61758_i, EC 3.4.15.6
   H2O + cyanophycin macromolecule <-> beta-L-aspartyl-L-arginine  (intracellular)
   Genes: MetaCyc_GHZG_3195_MONOMER

342. GTP:GTP guanylyltransferase, EC 2.7.7.65
   2 diphosphate(3-) + c-di-GMP(2-) <-> 2 GTP  (intracellular)
   Genes: MetaCyc_GHZG_74_MONOMER or MetaCyc_GHZG_108_MONOMER or MetaCyc_GHZG_110_MONOMER or MetaCyc_GHZG_175_MONOMER or MetaCyc_GHZG_235_MONOMER or MetaCyc_GHZG_398_MONOMER or MetaCyc_GHZG_612_MONOMER or MetaCyc_GHZG_973_MONOMER or MetaCyc_GHZG_1057_MONOMER or MetaCyc_GHZG_1270_MONOMER or MetaCyc_GHZG_1287_MONOMER or MetaCyc_GHZG_1292_MONOMER or MetaCyc_GHZG_1402_MONOMER or MetaCyc_GHZG_1595_MONOMER or MetaCyc_GHZG_1710_MONOMER or MetaCyc_GHZG_1779_MONOMER or MetaCyc_GHZG_1783_MONOMER or MetaCyc_GHZG_1912_MONOMER or MetaCyc_GHZG_1925_MONOMER or MetaCyc_GHZG_2116_MONOMER or MetaCyc_GHZG_2175_MONOMER or MetaCyc_GHZG_2400_MONOMER or MetaCyc_GHZG_2479_MONOMER or MetaCyc_GHZG_2481_MONOMER or MetaCyc_GHZG_2630_MONOMER or MetaCyc_GHZG_2754_MONOMER or MetaCyc_GHZG_2950_MONOMER or MetaCyc_GHZG_3068_MONOMER or MetaCyc_GHZG_3187_MONOMER or MetaCyc_GHZG_3263_MONOMER
   KEGG R08057

343. MNXR62071_i, EC 2.7.7.19
   ATP + messenger RNA <-> diphosphate(3-) + messenger RNA  (intracellular)
   Genes: MetaCyc_GHZG_1322_MONOMER or MetaCyc_GHZG_2154_MONOMER

344. diphosphate phosphohydrolase, EC 3.6.1.1
   H(+) + 2 phosphate <-> diphosphate(3-) + H2O  (intracellular)
   Genes: MetaCyc_GHZG_570_MONOMER
   KEGG R00004

345. MNXR63935_i, EC 2.5.1.75
   Dimethylallyl diphosphate + polynucleotide <-> diphosphate(3-) + a tRNA containing N6-dimethylallyladenosine  (intracellular)
   Genes: MetaCyc_GHZG_1935_MONOMER

346. MNXR63924_i, EC 2.4.1.-
   2 H(+) + diphosphate(3-) + AMP + glutamyl-queuosine at position 34 of a tRNAAsp <-> ATP + L-glutamate + queuosine at position 34 of a tRNAAsp  (intracellular)
   Genes: MetaCyc_GHZG_1897_MONOMER

347. MNXR37110_i, EC 6.3.2.17
   ATP + an N10-formyl-tetrahydrofolate + L-glutamate <-> ADP + an N10-formyl-tetrahydrofolate + phosphate  (intracellular)
   Genes: MetaCyc_GHZG_571_MONOMER or MetaCyc_GHZG_3235_MONOMER

348. MNXR37935_i, EC 6.3.2.17
   a 5,10-methylene-tetrahydrofolate + ATP + L-glutamate <-> a 5,10-methylene-tetrahydrofolate + ADP + phosphate  (intracellular)
   Genes: MetaCyc_GHZG_571_MONOMER or MetaCyc_GHZG_3235_MONOMER

349. MNXR37108_i, EC 6.3.2.17
   a tetrahydrofolate-glutamate + ATP + L-glutamate <-> a tetrahydrofolate-glutamate + ADP + phosphate  (intracellular)
   Genes: MetaCyc_GHZG_571_MONOMER or MetaCyc_GHZG_3235_MONOMER

350. pyridoxal 5'-phosphate synthase (glutamine hydrolyzing), EC 4.3.3.6
   H(+) + pyridoxal 5'-phosphate + 3 H2O + L-glutamate + phosphate <-> L-glutamine zwitterion + D-glyceraldehyde 3-phosphate + D-ribose 5-phosphate  (intracellular)
   Genes: MetaCyc_GHZG_1923_MONOMER
   KEGG R10089

351. pyridoxal 5'-phosphate synthase (glutamine hydrolyzing), EC 4.3.3.6
   H(+) + pyridoxal 5'-phosphate + 4 H2O + phosphate <-> NH4(+) + D-glyceraldehyde 3-phosphate + D-ribose 5-phosphate  (intracellular)
   Genes: MetaCyc_GHZG_1923_MONOMER
   KEGG R10088

352. R07641, EC 6.3.4.16, 6.3.5.5
   2 H(+) + carbamoyl phosphate(2-) + 2 ADP + phosphate <-> NH4(+) + 2 ATP + bicarbonate  (intracellular)
   Genes: MetaCyc_GHZG_980_MONOMER
   KEGG R07641

353. MNXR62080_i, EC 6.4.1.3
   H(+) + ADP + phosphate + (S)-methylmalonyl-CoA <-> ATP + bicarbonate + propanoyl-CoA  (intracellular)
   Genes: MetaCyc_GHZG_951_MONOMER

354. MNXR62030_i, EC 6.4.1.4
   H(+) + ADP + phosphate + 3-methylglutaconyl-CoA <-> ATP + bicarbonate + 3-methylcrotonyl-CoA  (intracellular)
   Genes: MetaCyc_GHZG_2193_MONOMER

355. MNXR20175_i, EC 6.3.4.14
   H(+) + a carboxylated-biotinylated [BCCP dimer] + ADP + phosphate <-> ATP + bicarbonate + a biotinylated [BCCP dimer]  (intracellular)
   Genes: MetaCyc_GHZG_2167_MONOMER

356. MNXR6776_i, EC 4.1.1.31
   oxaloacetate + phosphate <-> bicarbonate + phosphoenolpyruvate  (intracellular)
   Genes: MetaCyc_GHZG_2122_MONOMER

357. MNXR61852_i, EC 6.4.1.2
   H(+) + ADP + phosphate + malonyl-CoA <-> acetyl-CoA(4-) + ATP + bicarbonate  (intracellular)
   Genes: MetaCyc_GHZG_778_MONOMER or MetaCyc_GHZG_779_MONOMER

358. MNXR63875_i, EC 6.4.1.2
   a biotinylated [BCCP dimer] + malonyl-CoA <-> a carboxylated-biotinylated [BCCP dimer] + acetyl-CoA(4-)  (intracellular)
   Genes: MetaCyc_GHZG_778_MONOMER or MetaCyc_GHZG_779_MONOMER

359. MNXR55229_i
   3 H(+) + acetyl-CoA(4-) + 3-hydroxyadipyl-CoA <-> CoA + 2-[(1R,6S)-1,6-dihydroxycyclohexa-2,4-dien-1-yl]acetyl-coA + 2 H2O  (intracellular)
   Genes: MetaCyc_GHZG_2583_MONOMER or MetaCyc_GHZG_2874_MONOMER or MetaCyc_GHZG_3157_MONOMER or MetaCyc_GHZG_3262_MONOMER

360. MNXR63000_i
   H(+) + CoA + H2O + N-acetylglutaminylglutamine <-> acetyl-CoA(4-) + 2 L-glutamine zwitterion  (intracellular)

361. Acetyl-CoA:chloramphenicol O3-acetyltransferase, EC 2.3.1.28
   CoA + chloramphenicol 3-acetate <-> acetyl-CoA(4-) + chloramphenicol  (intracellular)
   Genes: MetaCyc_GHZG_1867_MONOMER
   KEGG R03065

362. MNXR63950_i, EC 2.3.1.16, 2.3.1.n11
   CoA + 3-oxo-5,6-dehydrosuberyl-CoA <-> acetyl-CoA(4-) + 2,3-dehydroadipyl-CoA  (intracellular)
   Genes: MetaCyc_GHZG_1148_MONOMER